# Cardiolipin Biosynthesis CL(16:0/16:0/i-24:0/i-24:0) (SMP0301629)

Organism: Mus musculus
Category: Metabolite Pathway / Metabolic

## Description
Cardiolipin (CL) is an important component of the inner mitochondrial membrane where it constitutes about 20% of the total lipid composition. It is essential for the optimal function of numerous enzymes that are involved in mitochondrial energy metabolism (Wikipedia). Cardiolipin biosynthesis occurs mainly in the mitochondria, but there also exists an alternative synthesis route for CDP-diacylglycerol that takes place in the endoplasmic reticulum. This second route may supplement this pathway. All membrane-localized enzymes are coloured dark green in the image. First, dihydroxyacetone phosphate (or glycerone phosphate) from glycolysis is used by the cytosolic enzyme glycerol-3-phosphate dehydrogenase [NAD(+)] to synthesize sn-glycerol 3-phosphate. Second, the mitochondrial outer membrane enzyme glycerol-3-phosphate acyltransferase esterifies an acyl-group to the sn-1 position of sn-glycerol 3-phosphate to form 1-acyl-sn-glycerol 3-phosphate (lysophosphatidic acid or LPA). Third, the enzyme 1-acyl-sn-glycerol-3-phosphate acyltransferase converts LPA into phosphatidic acid (PA or 1,2-diacyl-sn-glycerol 3-phosphate) by esterifying an acyl-group to the sn-2 position of the glycerol backbone. PA is then transferred to the inner mitochondrial membrane to continue cardiolipin synthesis. Fourth, magnesium-dependent phosphatidate cytidylyltransferase catalyzes the conversion of PA into CDP-diacylglycerol. Fifth, CDP-diacylglycerol--glycerol-3-phosphate 3-phosphatidyltransferase synthesizes phosphatidylglycerophosphate (PGP). Sixth, phosphatidylglycerophosphatase and protein-tyrosine phosphatase dephosphorylates PGP to form phosphatidylglycerol (PG). Last, cardiolipin synthase catalyzes the synthesis of cardiolipin by transferring a phosphatidyl group from a second CDP-diacylglycerol to PG. It requires a divalent metal cation cofactor.

## Proteins
Glycerol-3-phosphate dehydrogenase [NAD(+)], cytoplasmic (Gpd1, P13707); Glycerol-3-phosphate dehydrogenase [NAD(+)], cytoplasmic (Gpd1, Q5DTS5); 1-Acyl-sn-glycerol-3-phosphate acyltransferase epsilon (Agpat5, Q9D1E8); 1-acyl-sn-glycerol-3-phosphate acyltransferase epsilon (Agpat5, Q8CGN6); Phosphatidate cytidylyltransferase 2 (Cds2, Q99L43); Phosphatidate cytidylyltransferase 2 (Cds2, Q6NSU1); CDP-diacylglycerol--glycerol-3-phosphate 3-phosphatidyltransferase, mitochondrial (Pgs1, Q8BHF7); CDP-diacylglycerol--glycerol-3-phosphate 3-phosphatidyltransferase, mitochondrial (Pgs1, Q8R4R7); Phosphatidylglycerophosphatase and protein-tyrosine phosphatase 1 (Ptpmt1, Q66GT5); Phosphatidylglycerophosphatase and protein-tyrosine phosphatase 1 (Ptpmt1, Q9D622); Glycerol-3-phosphate acyltransferase; Cardiolipin synthase

## Genes in the diagram
Gpam, Crls1

## Metabolites
CDP-DG(14:0/14:0); CDP-DG(16:0/14:0); Coenzyme A; Cytidine monophosphate; Cytidine triphosphate; Dihydroxyacetone phosphate; Glycerol 3-phosphate; Hydrogen Ion; LysoPA(16:0/0:0); NAD; NADH; Oleoyl-CoA; PA(16:0/14:0); PG(16:0/16:0); PGP(16:0/14:0); Phosphate; Pyrophosphate; Tetradecanoyl-CoA ; Water

## Reactions among these elements
1. Dihydroxyacetone phosphate + NADH => Glycerol 3-phosphate + NAD; catalyst: Glycerol-3-phosphate dehydrogenase [NAD(+)], cytoplasmic (Gpd1)

## References
PMID 3027100, PMID 3755721, PMID 3015943, PMID 1721057, PMID 16682971, PMID 16141072